One subsystem of KBase model GCF_001187595.1, a genome-scale metabolic model of Anoxybacillus gonensis: 11 reactions and 9 genes.
The model file names no subsystems; reactions are grouped by the subsystem or pathway that their identifiers have in BiGG, VMH, KEGG or MetaCyc, so a group may be only a fragment of its pathway.

1. CoA:apo-[acyl-carrier-protein] pantetheinephosphotransferase, EC 2.7.8.-, 2.7.8.7
   CoA + apo-ACP ⇌ Adenosine 3-5-bisphosphate + ACP  (cytosol)
   Genes: AFK25_RS01085

2. ATP:pantothenate 4'-phosphotransferase, EC 2.7.1.33
   ATP + PAN ⇌ ADP + H+ + 4-phosphopantothenate  (cytosol)
   Genes: AFK25_RS00380

3. (R)-4'-Phosphopantothenate:L-cysteine ligase, EC 6.3.2.5
   CTP + L-Cysteine + 4-phosphopantothenate → PPi + CMP + 2 H+ + (R)-4'-Phosphopantothenoyl-L-cysteine  (cytosol)
   Genes: AFK25_RS05390

4. N-[(R)-4'-Phosphopantothenoyl]-L-cysteine carboxy-lyase, EC 4.1.1.36
   H+ + (R)-4'-Phosphopantothenoyl-L-cysteine → CO2 + Phosphopantetheine  (cytosol)
   Genes: AFK25_RS05390

5. ATP:pantetheine-4'-phosphate adenylyltransferase, EC 2.7.7.3
   ATP + Phosphopantetheine ⇌ PPi + Dephospho-CoA  (cytosol)
   Genes: AFK25_RS05105

6. ATP:dephospho-CoA 3'-phosphotransferase, EC 2.7.1.24
   ATP + Dephospho-CoA → ADP + CoA + H+  (cytosol)
   Genes: AFK25_RS11550

7. (R)-4'-Phosphopantothenate:L-cysteine ligase, EC 6.3.2.5, 6.3.2.51
   ATP + L-Cysteine + 4-phosphopantothenate → PPi + AMP + 2 H+ + (R)-4'-Phosphopantothenoyl-L-cysteine  (cytosol)
   Genes: AFK25_RS05390

8. (R)-Pantoate:NADP+ 2-oxidoreductase, EC 1.1.1.169
   NADP + Pantoate ⇌ NADPH + H+ + 2-Dehydropantoate  (cytosol)
   Genes: AFK25_RS11160 or AFK25_RS05150

9. 5,10-Methylenetetrahydrofolate:3-methyl-2-oxobutanoate hydroxymethyltransferase, EC 2.1.2.11
   H2O + 3-Methyl-2-oxobutanoate + 5-10-Methylenetetrahydrofolate ⇌ Tetrahydrofolate + 2-Dehydropantoate  (cytosol)
   Genes: AFK25_RS08760

10. 2,3-Dihydroxy-3-methylbutanoate:NADP+ oxidoreductase (isomerizing), EC 1.1.1.86
   NADPH + H+ + ALCTT ⇌ NADP + 2,3-Dihydroxy-isovalerate  (cytosol)
   Genes: AFK25_RS11160

11. 2,3-Dihydroxy-3-methylbutanoate hydro-lyase, EC 4.2.1.9
   2,3-Dihydroxy-isovalerate → H2O + 3-Methyl-2-oxobutanoate  (cytosol)
   Genes: AFK25_RS08300

Subsystem: Pantothenate and CoA biosynthesis